Lactobacillus gasseri K7 (Tjmoutinho/Lactobacillus): Exchange and demand reactions
Organism: Lactobacillus paragasseri K7
93 reactions.

Boundary reactions, extracellular, both ways: H+; L-methionine R-oxide; Pb; Glycine; L-alanylglycine; ala-L-Thr-L; ala-L-glu-L; Salicin; Cd2+; GLUM; D-Fructose; Glycerol-3-phosphate; H2O; Cu2+; D-Mannitol; Cys-Gly; L-Arginine; Ornithine; Maltose; Glycerol; Gly-Met; Phosphate; L-Methionine; Zn2+; ala-L-asp-L; Sucrose; Dulcose; Gly-Phe; D-Serine; L-Glutamate; GABA; L-Serine; D-Methionine; N-Acetyl-D-glucosamine; Butyro-betaine; Gly-Cys; Ursin; LACT; XAN; Gly-Gln; Riboflavin; Sorbitol; D-Alanine; Mg; L-Malate; Na+; D-Mannose; BET; Gly-Tyr; fe3; Co2+; ARSENOBETAINE; L-Methionine S-oxide; 2-Oxoglutarate; Hg2+; Ala-Leu; gly-asp-L; D-Glucose; TRHL; D-Ribose; HYXN; crotonobetaine; gly-pro-L; Gly-Leu; O2; gly-glu-L; Ala-Gln; Uracil; met-L-ala-L; gly-asn-L; K+; Ala-His; Thiamin; CELB; CO2; Nicotinamide ribonucleotide; ocdca; Putrescine; Menaquinone 7; Sulfate; L-Valine; meso-2,6-Diaminopimelate; L-Lysine; Cl-; Mn2+; Ca2+; Folate; L-Tryptophan; Spermidine; L-Isoleucine; Heme; PAN.
Boundary reactions, cytosol, both ways: Biomass.